One subsystem of AGORA2 Ruminococcus albus 7, a genome-scale metabolic model of Ruminococcus albus 7, version 2.01: 20 reactions and 40 genes.

reaction | equation | compartment | EC | gene rule | PMID
Methyltransferase | 5 Methyltetrahydropteroyltri L glutamate + S-Adenosyl-L-homocysteine + H+ <=> S-Adenosyl-L-methionine + Tetrahydropteroyltri L glutamate | cytosol | 2.1.1.- | g.242552.CDS.520 | -
Adenosylhomocysteinase | S-Adenosyl-L-homocysteine + H2O <=> Adenosine + L-homocysteine | cytosol | 3.3.1.1 | g.242552.CDS.1668 or g.242552.CDS.3426 | -
O-Acetyl-L-homoserine acetate-lyase | O-Acetyl-L-homoserine + Reduced thioredoxin + thiosulfate(2-) <=> Acetate + H+ + L-homocysteine + Sulfite + Oxidized thioredoxin | cytosol | 2.5.1.49 | 697329.5.peg.1421 or 697329.5.peg.1907 or 697329.5.peg.56 or 697329.5.peg.657 or 697329.5.peg.93 | -
cysteine synthase (Thiosulfate) | O-Acetyl-L-serine + Reduced thioredoxin + thiosulfate(2-) <=> Acetate + L-cysteine + H+ + Sulfite + Oxidized thioredoxin | cytosol | 2.5.1.47 | 697329.5.peg.1284 or 697329.5.peg.3824 or 697329.5.peg.416 | -
Cysteine Desulfhydrase | L-cysteine + H2O => Hydrogen sulfide + Ammonium + Pyruvate | cytosol | 4.4.1.1 | g.242552.CDS.494 | -
O-acetylhomoserine (thiol)-lyase | O-Acetyl-L-homoserine + Hydrogen sulfide => Acetate + H+ + L-homocysteine | cytosol | 2.5.1.49 | 697329.1.1358.peg or 697329.1.3363.peg or 697329.1.3444.peg or 697329.1.3716.peg or 697329.1.3753.peg | -
Cystathionine Beta-Synthase | L-homocysteine + L-serine => L-cystathionine + H2O | cytosol | 4.2.1.22 | 697329.1.2643_5.peg or 697329.1.2705_5.peg or 697329.1.3207_8.peg or 697329.1.796_5.peg | -
Cystathionine G-Lyase | L-cystathionine + H2O => 2-Oxobutanoate + L-cysteine + Ammonium | cytosol | 4.4.1.1 | g.242552.CDS.494 | -
Methionine Synthase | 5-Methyltetrahydrofolate + L-homocysteine => H+ + L-methionine + 5,6,7,8-Tetrahydrofolate | cytosol | 2.1.1.13 | 697329.1.412.peg | -
Methionine Adenosyltransferase | ATP + H2O + L-methionine => S-Adenosyl-L-methionine + phosphate + Diphosphate | cytosol | 2.5.1.6 | g.242552.CDS.624 | -
5 methyltetrahydropteroyltriglutamate homocysteine S methyltransferase | 5 Methyltetrahydropteroyltri L glutamate + L-homocysteine => L-methionine + Tetrahydropteroyltri L glutamate | cytosol | 2.1.1.14 | 697329.1.3211_18.peg | -
cysteine synthase | O-Acetyl-L-serine + Hydrogen sulfide => Acetate + L-cysteine + H+ | cytosol | 2.5.1.47 | 697329.1.2643_5.peg or 697329.1.2705_5.peg or 697329.1.3207_8.peg or 697329.1.796_5.peg | -
O-succinylhomoserine lyase (H2S), irreversible | Hydrogen sulfide + O-Succinyl-L-homoserine => H+ + L-homocysteine + Succinate | cytosol | 4.2.99.9 | g.242552.CDS.1214 or g.242552.CDS.139 or g.242552.CDS.71 or g.242552.CDS.1906 or g.242552.CDS.1370 or g.242552.CDS.1519 or g.242552.CDS.273 | -
S-adenosylhomocysteine nucleosidase reversible | S-Adenosyl-L-homocysteine + H2O <=> Adenine + S-Ribosyl-L-homocysteine | cytosol | 3.2.2.9 | (g.242552.CDS.626 or g.242552.CDS.2863) and (g.242552.CDS.2863 or g.242552.CDS.626) | -
S-ribosylhomocysteine cleavage enzyme | S-Ribosyl-L-homocysteine => 4,5-dihydroxy-2,3-pentanedione + L-homocysteine | cytosol | 4.4.1.21 | g.242552.CDS.2633 | -
homoserine O-trans-acetylase | Acetyl-CoA + L-homoserine <=> O-Acetyl-L-homoserine + CoA | cytosol | 2.3.1.31 | - | -
homoserine O-succinyltransferase | L-homoserine + Succinyl-CoA => CoA + O-Succinyl-L-homoserine | cytosol | 2.3.1.46 | 697329.1.2804.peg or 697329.1.3200.peg | -
O-succinylhomoserine lyase (elimination) | H2O + O-Succinyl-L-homoserine => 2-Oxobutanoate + H+ + Ammonium + Succinate | cytosol | - | - | -
3-Mercaptopyruvate Sulfurtransferase | hydrogen cyanide + 3-mercaptopyruvate => H+ + Pyruvate + thiocyanate | cytosol | 2.8.1.2 | g.242552.CDS.1365 | -
Serine acetyltransferase (EC 2.3.1.30) | Acetyl-CoA + L-serine => O-Acetyl-L-serine + CoA | cytosol | 2.3.1.30 | 697329.1.2972_1.peg or 697329.1.3310_1.peg or 697329.1.787_4.peg | -

Subsystem: Methionine and cysteine metabolism